Cysteine and methionine metabolism in Simonsiella muelleri ATCC 29453
Subsystem of 641147.8 (emmamglass/ProbioticsAndWomensHealth), a genome-scale metabolic model of Simonsiella muelleri ATCC 29453. It holds 24 reactions and 33 genes.
The model file names no subsystems; reactions are grouped by the subsystem or pathway that their identifiers have in BiGG, VMH, KEGG or MetaCyc, so a group may be only a fragment of its pathway.
The model names genes by KEGG entries, such as smur:BWP33_09215. These are probably homologs, not this organism's own genes.

1. Homoserine O-Succinyltransferase, EC 2.3.1.46
   Succinyl-CoA + L-Homoserine → O-Succinyl-L-homoserine + CoA  (cytosol)
   Genes: smur:BWP33_09215 or tas:TASI_1417

2. Acetyl-CoA:L-homoserine O-acetyltransferase, EC 2.3.1.31
   Acetyl-CoA + L-Homoserine → O-Acetyl-L-homoserine + CoA  (cytosol)
   Genes: smur:BWP33_09215 or tas:TASI_1417

3. Serine Acetyltransferase, EC 2.3.1.30
   Acetyl-CoA + L-Serine ⇌ O-Acetyl-L-serine + CoA  (cytosol)
   Genes: smur:BWP33_05185

4. Cysteine Synthase, EC 2.5.1.47, 2.5.1.65
   H2S + O-Acetyl-L-serine → Acetate + L-Cysteine  (cytosol)
   Genes: smur:BWP33_10145 or pfla:Pflav_073950

5. L-Cysteine Hydrogen-Sulfide-Lyase (Deaminating; Pyruvate-Forming), EC 4.1.99.1, 4.4.1.1, 4.4.1.28
   H2O + L-Cysteine → NH3 + Pyruvate + H+ + H2S  (cytosol)
   Genes: smur:BWP33_10625

6. L-Cystine L-Cysteine-Lyase (Deaminating), EC 4.4.1.1, 4.4.1.8
   L-Cystine + H2O ⇌ Thiocysteine + NH3 + Pyruvate  (cytosol)
   Genes: smur:BWP33_10625

7. CGT, EC 2.6.1.1, 2.6.1.3
   L-Glutamate + Mercaptopyruvate ⇌ 2-Oxoglutarate + L-Cysteine  (cytosol)
   Genes: pmut:DPM13_18890 or smur:BWP33_06075

8. 2-keto-4-methylthiobutyrate transamination, EC 2.6.1.5, 2.6.1.57
   4-methylthio 2-oxobutyrate + L-Glutamate ⇌ 2-Oxoglutarate + L-Methionine  (cytosol)
   Genes: smur:BWP33_10255

9. L-Cysteate:2-oxoglutarate aminotransferase, EC 2.6.1.1
   L-Cysteate + 2-Oxoglutarate ⇌ L-Glutamate + 3-Sulfopyruvate  (cytosol)
   Genes: pmut:DPM13_18890 or smur:BWP33_06075

10. 3-Sulfino-L-Alanine:2-Oxoglutarate Aminotransferase, EC 2.6.1.1
   3-Sulfinoalanine + 2-Oxoglutarate ⇌ 3-Sulfinopyruvate + L-Glutamate  (cytosol)
   Genes: pmut:DPM13_18890 or smur:BWP33_06075

11. (R)-2-hydroxyacid:NAD+ oxidoreductase, EC 1.1.1.272, 1.1.1.337
   (2R)-3-Sulfolactate + NAD ⇌ 3-Sulfopyruvate + NADH + H+  (cytosol)
   Genes: smur:BWP33_10380

12. L-methionine:oxidized-thioredoxin S-oxidoreductase, EC 1.8.4.13, 1.8.4.14
   H2O + L-Methionine + trdox ⇌ L-Methionine S-oxide + trdrd  (cytosol)
   Genes: cvc:BKX93_00250 or smur:BWP33_10070

13. Methionine Adenosyltransferase, EC 2.5.1.6
   H2O + ATP + L-Methionine → Phosphate + PPi + S-Adenosyl-L-methionine + H+  (cytosol)
   Genes: smur:BWP33_06235

14. DNA (cytosine-5-)-methyltransferase, EC 2.1.1.37
   S-Adenosyl-L-methionine + DNA cytosine ⇌ S-Adenosyl-homocysteine + DNA 5-methylcytosine + H+  (cytosol)
   Genes: smur:BWP33_00330 or hey:MWE_0082 or pey:EE896_21945 or smur:BWP33_02045 or echg:FY206_05140 or smur:BWP33_06580 or ank:AnaeK_3948 or nbl:GJV52_07020 or mbh:MMB_0688 or smur:BWP33_10945

15. S-Adenosyl-L-homocysteine homocysteinylribohydrolase, EC 3.2.2.9
   H2O + S-Adenosyl-homocysteine ⇌ S-Ribosylhomocysteine + Adenine  (cytosol)
   Genes: smur:BWP33_07835

16. S-Methyl-5'-Thioadenosine:Phosphate S-Methyl-5-Thio-Alpha-D-Ribosyl-Transferase, EC 2.4.2.28
   methylthioribose-1-phosphate + Adenine → 5-Methylthioadenosine + Phosphate  (cytosol)
   Genes: tmr:Tmar_1098 or thef:E1B22_09150

17. Putrescine Aminopropyltransferase, EC 2.5.1.16
   Putrescine + S-Adenosylmethioninamine ⇌ Spermidine + H+ + 5-Methylthioadenosine  (cytosol)
   Genes: rbt:NOVO_00675 or smur:BWP33_02480 or llu:AKJ09_03320

18. S-Adenosylmethioninamine:Spermidine 3-Aminopropyltransferase, EC 2.5.1.16, 2.5.1.22
   Spermine + H+ + 5-Methylthioadenosine ⇌ Spermidine + S-Adenosylmethioninamine  (cytosol)
   Genes: rbt:NOVO_00675 or smur:BWP33_02480 or llu:AKJ09_03320

19. 5'-methylthioadenosine nucleosidase, EC 3.2.2.16, 3.2.2.9
   H2O + 5-Methylthioadenosine ⇌ 5-Methylthio-D-ribose + Adenine  (cytosol)
   Genes: smur:BWP33_07835

20. S-(5-deoxy-D-ribos-5-yl)-L-homocysteine homocysteine-lyase[(4S)-4,5-dihydroxypentan-2,3-dione-forming], EC 4.4.1.21
   S-Ribosylhomocysteine → N-(3-Oxododecanoyl)homoserine lactone + Homocysteine  (cytosol)
   Genes: smur:BWP33_07840

21. 5-Methyltetrahydropteroyltriglutamate---Homocysteine S-Methyltransferase, EC 2.1.1.14
   Homocysteine + 5-Methyltetrahydropteroyltri-L-glutamate → L-Methionine + Tetrahydropteroyltri-L-glutamate  (cytosol)
   Genes: smur:BWP33_10975

22. 5-Methyltetrahydrofolate:L-homocysteine S-methyltransferase, EC 2.1.1.13
   5-Methyltetrahydrofolate + Homocysteine ⇌ L-Methionine + Tetrahydrofolate  (cytosol)
   Genes: daa:AKL17_2636

23. Beta-cystathionase, EC 4.4.1.8
   (2R)-2-azaniumyl-4-{[(2R)-2-azaniumyl-2-carboxylatoethyl]sulfanyl}butanoate + H2O → NH3 + Pyruvate + Homocysteine  (cytosol)
   Genes: smur:BWP33_10625

24. 3-Mercaptolactate:NAD+ oxidoreductase, EC 1.1.1.27
   3-Mercaptolactate + NAD ⇌ Mercaptopyruvate + NADH + H+  (cytosol)
   Genes: smur:BWP33_03510